One subsystem of iCAC490 (Fxe/biomodels), a genome-scale metabolic model of Clostridium acetobutylicum ATCC 824: 3 reactions and 1 gene.

reaction | equation | compartment | EC | gene rule | PMID
NaN | Acceptor + 2-Hydroxy-4-isopropenylcyclohexane-1-carboxyl-CoA <=> Reduced acceptor + 4-Isopropenyl-2-oxy-cyclohexanecarboxyl-CoA|4-Isopropenyl-2-oxy-cyclohexanecarboxyl-CoA|4-Isopropenyl-2-ketocyclohexane-1-carboxyl-CoA | cytoplasm | 1.1.-.- | CAC3392 | -
Pinocarveol dehydrogenase | Pinocarveol <=> Pinocarvone | cytoplasm | 1.1.-.- | CAC3392 | -
3-Hydroxy-2,6-dimethyl-5-methylene-heptanoyl-CoA dehydrogenase | NAD+ + 3-Hydroxy-2,6-dimethyl-5-methylene-heptanoyl-CoA <=> NADH + H+ + 2,6-Dimethyl-5-methylene-3-oxo-heptanoyl-CoA | cytoplasm | 1.1.-.- | CAC3392 | -

Subsystem: limonene and pinene degradation